One subsystem of Roseibacterium-elongatum (paromita98/RECONSTRUCTION-OF-GENOME-SCALE-METABOLIC-MODEL), a genome-scale metabolic model of Roseicyclus elongatus: 3 reactions and 2 genes.

reaction | equation | compartment | EC | gene rule | PMID
D-mannose-6-phosphate aldose-ketose-isomerase | D-mannose-6-phosphate ⇌ D-fructose-6-phosphate | cytosol | 5.3.1.8 | NZ_CP004372_1_1352396_1353532 | -
D-Mannose 6-phosphate 1,6-phosphomutase | D-mannose-6-phosphate ⇌ D-Mannose1-phosphate | cytosol | 5.4.2.8, 2.7.5.7 | NZ_CP004372_1_2192191_2190836 | -
D-mannose-6-phosphate aldose-ketose-isomerase | D-mannose-6-phosphate ⇌ 6-O-phosphonato-beta-D-fructofuranose | cytosol | 5.3.1.8 | NZ_CP004372_1_1352396_1353532 | -

Subsystem: beta-(1,4)-mannan degradation